One subsystem of Path2Models BMID000000140633, a genome-scale metabolic model of Buchnera aphidicola str. Ak (Acyrthosiphon kondoi): 13 reactions and 20 genes.
The model assigns no subsystems; reactions are grouped by the KEGG pathway of their KEGG reaction, so a group may be only a fragment of its pathway. Arrows are two-way because the pipeline did not curate directions.

1. D-fructose-1,6-bisphosphate D-glyceraldehyde-3-phosphate-lyase (glycerone-phosphate-forming), EC 4.1.2.13
   D-fructofuranose 1,6-bisphosphate(4-) ⇌ D-glyceraldehyde 3-phosphate + glycerone phosphate  (intracellular)
   Genes: BAKON_454 or MetaCyc_BU451_MONOMER

2. 2-Phospho-D-glycerate 2,3-phosphomutase, EC 5.4.2.1, 5.4.2.4
   3-phospho-D-glycerate ⇌ 2-phospho-D-glycerate  (intracellular)
   Genes: BAKON_306 or MetaCyc_BU304_MONOMER

3. 2-phospho-D-glycerate hydro-lyase (phosphoenolpyruvate-forming), EC 4.2.1.11
   H2O + phosphoenolpyruvate ⇌ 2-phospho-D-glycerate  (intracellular)
   Genes: BAKON_420 or MetaCyc_BU417_MONOMER

4. ATP:D-fructose-6-phosphate 1-phosphotransferase, EC 2.7.1.11
   H(+) + D-fructofuranose 1,6-bisphosphate(4-) + ADP ⇌ ATP + beta-D-fructofuranose 6-phosphate(2-)  (intracellular)
   Genes: BAKON_307 or MetaCyc_BU305_MONOMER

5. D-Fructose-1,6-bisphosphate 1-phosphohydrolase, EC 3.1.3.11
   H2O + D-fructofuranose 1,6-bisphosphate(4-) ⇌ beta-D-fructofuranose 6-phosphate(2-) + phosphate  (intracellular)
   Genes: BAKON_307

6. 3-Phosphoserine:2-oxoglutarate aminotransferase, EC 2.6.1.52
   2-oxoglutarate + O-phospho-L-serine ⇌ 3-phospho-hydroxypyruvate + L-glutamate  (intracellular)
   Genes: BAKON_314 or MetaCyc_BU312_MONOMER

7. acetyl-CoA:phosphate acetyltransferase, EC 2.3.1.8
   CoA + acetyl phosphate(2-) ⇌ acetyl-CoA(4-) + phosphate  (intracellular)
   Genes: BAKON_176 or MetaCyc_BU176_MONOMER

8. pyruvate:ferredoxin 2-oxidoreductase (CoA-acetylating), EC 1.2.7.-, 1.2.7.1
   H(+) + CO(2) + reduced ferredoxin + acetyl-CoA(4-) ⇌ CoA + oxidized ferredoxin + pyruvate  (intracellular)
   Genes: BAKON_206 or BAKON_207 or BAKON_208

9. ATP:pyruvate,water phosphotransferase, EC 2.7.9.2
   H2O + pyruvate + ATP ⇌ 2 H(+) + AMP + phosphoenolpyruvate + phosphate  (intracellular)
   Genes: BAKON_321

10. ATP:acetate phosphotransferase, EC 2.7.2.1, 2.7.2.15
   acetyl phosphate(2-) + ADP ⇌ acetate + ATP  (intracellular)
   Genes: BAKON_175 or MetaCyc_BU175_MONOMER

11. 5,10-Methylenetetrahydrofolate:glycine hydroxymethyltransferase, EC 2.1.2.1
   (6R)-5,10-methylenetetrahydrofolate + H2O + glycine ⇌ L-serine + (6S)-5,6,7,8-tetrahydrofolate  (intracellular)
   Genes: BAKON_291 or MetaCyc_BU289_MONOMER

12. 5,10-methylenetetrahydromethanopterin:glycine hydroxymethyltransferase, EC 2.1.2.-, 2.1.2.1
   H2O + glycine + 5,10-methylenetetrahydromethanopterin(3-) ⇌ L-serine + 5,6,7,8-tetrahydromethanopterin(3-)  (intracellular)
   Genes: BAKON_291

13. L-Serine:glyoxylate aminotransferase, EC 2.6.1.45
   L-serine + glyoxylate ⇌ glycine + 3-hydroxypyruvate  (intracellular)
   Genes: BAKON_291

Genes: BAKON_454, MetaCyc_BU451_MONOMER, BAKON_420, MetaCyc_BU417_MONOMER, BAKON_306, MetaCyc_BU304_MONOMER, BAKON_307, MetaCyc_BU305_MONOMER, BAKON_314, MetaCyc_BU312_MONOMER, BAKON_291, MetaCyc_BU289_MONOMER, BAKON_176, MetaCyc_BU176_MONOMER, BAKON_175, MetaCyc_BU175_MONOMER, BAKON_206, BAKON_207, BAKON_208, BAKON_321

Subsystem: Methane metabolism